One subsystem of filtered-Reactions.tbl (DriesClose/Validation-PaRMMoSaHN), a genome-scale metabolic model of an organism or community that the file does not name: 11 reactions and 2 genes.

1. ATP:NAD+ 2'-phosphotransferase, EC 2.7.1.23
   ATP + NAD → H+ + ADP + NADP  (cytosol)
   Genes: KMAKEL_15605
   KEGG R00104; MetaNetX MNXR101882

2. Glycerone phosphate phosphohydrolase (alkaline optimum), EC 3.1.3.1
   H2O + Glycerone-phosphate → Phosphate + Glycerone  (cytosol)
   Genes: KMAKEL_17210
   KEGG R01010; MetaNetX MNXR95764

3. thiamin monophosphate phosphohydrolase, EC 3.1.3.1
   H2O + Thiamine phosphate → Phosphate + Thiamin  (cytosol)
   Genes: KMAKEL_17210
   KEGG R02135; MetaNetX MNXR104823

4. 4-Nitrophenyl phosphate phosphohydrolase, EC 3.1.3.1
   H2O + 4-Nitrophenyl phosphate → Phosphate + PNP  (cytosol)
   Genes: KMAKEL_17210
   KEGG R03024; MetaNetX MNXR107896

5. 2-Amino-4-hydroxy-6-(erythro-1,2,3-trihydroxypropyl) dihydropteridine triphosphate phosphohydrolase (alkaline optimum), EC 3.1.3.1
   3 H2O + 7,8-Dihydroneopterin 3'-triphosphate → 2 H+ + 3 Phosphate + Dihydroneopterin  (cytosol)
   Genes: KMAKEL_17210
   MetaNetX MNXR95665

6. NAD kinase (GTP), EC 2.7.1.23
   NAD + GTP → H+ + NADP + GDP  (cytosol)
   Genes: KMAKEL_15605

7. NAD kinase (dATP), EC 2.7.1.23
   NAD + dATP → H+ + NADP + dADP  (cytosol)
   Genes: KMAKEL_15605

8. NAD kinase (dGTP), EC 2.7.1.23
   NAD + dGTP → H+ + NADP + dGDP  (cytosol)
   Genes: KMAKEL_15605

9. NAD kinase (dCTP), EC 2.7.1.23
   NAD + dCTP → H+ + NADP + dCDP  (cytosol)
   Genes: KMAKEL_15605

10. NAD kinase (dTTP), EC 2.7.1.23
   NAD + TTP → H+ + NADP + dTDP  (cytosol)
   Genes: KMAKEL_15605

11. alkaline phosphatase, EC 3.1.3.1
   H2O + ethylphosphate → Phosphate + Ethanol  (cytosol)
   Genes: KMAKEL_17210

Genes: KMAKEL_15605, KMAKEL_17210

Subsystem: NAD phosphorylation and dephosphorylation